Generated by homology with MetaCyc database (JunGeng/Microbiota-D3): glycolysis V (Pyrococcus)
Organism: an organism or community that the file does not name
6 reactions and 12 genes.

1. fructose-bisphosphate aldolase;fructose-1,6-bisphosphate aldolase;D-fructose-1,6-bisphosphate D-glyceraldehyde-3-phosphate-lyase (glycerone-phosphate-forming);fructose bisphosphate aldolase;D-fructose 1,6-bisphosphate aldolase, EC 4.1.2.13
   beta-D-fructose 1,6-bisphosphate <=> glycerone phosphate + D-glyceraldehyde 3-phosphate  (system)
   Genes: WP_002570678.1 or WP_002574189.1 or WP_002576541.1

2. triose phosphate isomerase;D-glyceraldehyde-3-phosphate aldose-ketose-isomerase;triosephosphate isomerase;triose-phosphate isomerase, EC 5.3.1.1
   D-glyceraldehyde 3-phosphate <=> glycerone phosphate  (system)
   Genes: WP_002574025.1 or WP_002574026.1 or WP_002576276.1

3. 2,3-bisphosphoglycerate-independent phosphoglycerate mutase;2,3-bisphosphoglycerate-dependent phosphoglycerate mutase;cofactor-independent phosphoglycerate mutase, EC 5.4.2.12
   2-phospho-D-glycerate <=> 3-phospho-D-glycerate  (system)
   Genes: WP_002569861.1 or WP_002574027.1 or WP_002574364.1

4. enolase;phosphoglycerate enolase;phosphopyruvate hydratase, EC 4.2.1.11
   2-phospho-D-glycerate <=> phosphoenolpyruvate + H2O  (system)
   Genes: WP_002575625.1

5. pyruvate kinase, EC 2.7.1.40
   ADP + phosphoenolpyruvate + H+ => ATP + pyruvate  (system)
   Genes: WP_002567945.1

6. phosphohexose isomerase;phosphoglucose isomerase;glucose-6-phosphate isomerase;Glucose-6-phosphate isomerase;glucose 6-phosphate isomerase, EC 5.3.1.9
   D-glucose-6-phosphate <=> beta-D-fructofuranose 6-phosphate  (system)
   Genes: WP_002566351.1

Genes: WP_002570678.1, WP_002574189.1, WP_002576541.1, WP_002569861.1, WP_002574027.1, WP_002574364.1, WP_002575625.1, WP_002574025.1, WP_002574026.1, WP_002576276.1, WP_002566351.1, WP_002567945.1